# Metabolic pathways - Afipia carboxydohydrogena (part 1 of 7)
KEGG pathway pcax01100
Organism: Afipia carboxydohydrogena (Prokaryotes > Bacteria > Alphaproteobacteria > Afipia)
Genes are placed on KEGG's reference pathway by orthology. The organism may not use every step.
Class: Pathway map

## Fatty acid biosynthesis, elongation (module M00083, complete in this genome)
(1) Acetyl-[acyl-carrier protein] + Malonyl-[acyl-carrier protein] <=> Acetoacetyl-[acp]. Acetyl-[acyl-carrier protein] + Malonyl-[acyl-carrier protein] <=> Acetoacetyl-[acp] + CO2 + Acyl-carrier protein (R04355, EC 2.3.1.179, 2.3.1.41). Catalysed by 3-oxoacyl-[acyl-carrier-protein] synthase I: fabB (AFIC_000039); 3-oxoacyl-[acyl-carrier-protein] synthase II: fabF (AFIC_001910), fabF (AFIC_001963), AFIC_001978, AFIC_001979.
(2) Acetoacetyl-[acp] <=> (3R)-3-Hydroxybutanoyl-[acyl-carrier protein]. (3R)-3-Hydroxybutanoyl-[acyl-carrier protein] + NADP+ <=> Acetoacetyl-[acp] + NADPH + H+ (R04533, EC 1.1.1.100). Catalysed by 3-oxoacyl-[acyl-carrier protein] reductase: fabG (AFIC_001912), AFIC_002522.
(3) (3R)-3-Hydroxybutanoyl-[acyl-carrier protein] <=> But-2-enoyl-[acyl-carrier protein]. (3R)-3-Hydroxybutanoyl-[acyl-carrier protein] <=> But-2-enoyl-[acyl-carrier protein] + H2O (R04428, EC 4.2.1.59). Catalysed by 3-hydroxyacyl-[acyl-carrier protein] dehydratase / trans-2-decenoyl-[acyl-carrier protein] isomerase: fabA (AFIC_000040); 3-hydroxyacyl-[acyl-carrier-protein] dehydratase: fabZ (AFIC_001591), AFIC_001977.
(4) But-2-enoyl-[acyl-carrier protein] <=> Butyryl-[acp]. Butyryl-[acp] + NAD+ <=> But-2-enoyl-[acyl-carrier protein] + NADH + H+ (R04429, EC 1.3.1.9). Catalysed by enoyl-[acyl-carrier protein] reductase I: fabI (AFIC_000038), fabI (AFIC_002299). Alternatively: Butyryl-[acp] + NADP+ <=> But-2-enoyl-[acyl-carrier protein] + NADPH + H+ (R04430, EC 1.3.1.10). Catalysed by enoyl-[acyl-carrier protein] reductase I: fabI.
(5) Butyryl-[acp] + Malonyl-[acyl-carrier protein] <=> 3-Oxohexanoyl-[acp]. Butyryl-[acp] + Malonyl-[acyl-carrier protein] <=> 3-Oxohexanoyl-[acp] + CO2 + Acyl-carrier protein (R04952, EC 2.3.1.179, 2.3.1.41). Catalysed by 3-oxoacyl-[acyl-carrier-protein] synthase I: fabB; 3-oxoacyl-[acyl-carrier-protein] synthase II: fabF, AFIC_001978, AFIC_001979.
(6) 3-Oxohexanoyl-[acp] <=> (3R)-3-Hydroxyhexanoyl-[acyl-carrier protein]. (3R)-3-Hydroxyhexanoyl-[acyl-carrier protein] + NADP+ <=> 3-Oxohexanoyl-[acp] + NADPH + H+ (R04953, EC 1.1.1.100). Catalysed by 3-oxoacyl-[acyl-carrier protein] reductase: fabG, AFIC_002522.
(7) (3R)-3-Hydroxyhexanoyl-[acyl-carrier protein] <=> trans-Hex-2-enoyl-[acp]. (3R)-3-Hydroxyhexanoyl-[acyl-carrier protein] <=> trans-Hex-2-enoyl-[acp] + H2O (R04954, EC 4.2.1.59). Catalysed by 3-hydroxyacyl-[acyl-carrier protein] dehydratase / trans-2-decenoyl-[acyl-carrier protein] isomerase: fabA; 3-hydroxyacyl-[acyl-carrier-protein] dehydratase: fabZ, AFIC_001977.
(8) trans-Hex-2-enoyl-[acp] <=> Hexanoyl-[acp]. Hexanoyl-[acp] + NAD+ <=> trans-Hex-2-enoyl-[acp] + NADH + H+ (R04955, EC 1.3.1.9). Catalysed by enoyl-[acyl-carrier protein] reductase I: fabI. Alternatively: Hexanoyl-[acp] + NADP+ <=> trans-Hex-2-enoyl-[acp] + NADPH + H+ (R04956, EC 1.3.1.10). Catalysed by enoyl-[acyl-carrier protein] reductase I: fabI.
(9) Hexanoyl-[acp] + Malonyl-[acyl-carrier protein] <=> 3-Oxooctanoyl-[acp]. Hexanoyl-[acp] + Malonyl-[acyl-carrier protein] <=> 3-Oxooctanoyl-[acp] + CO2 + Acyl-carrier protein (R04957, EC 2.3.1.179, 2.3.1.41). Catalysed by 3-oxoacyl-[acyl-carrier-protein] synthase I: fabB; 3-oxoacyl-[acyl-carrier-protein] synthase II: fabF, AFIC_001978, AFIC_001979.
(10) 3-Oxooctanoyl-[acp] <=> (3R)-3-Hydroxyoctanoyl-[acyl-carrier protein]. (3R)-3-Hydroxyoctanoyl-[acyl-carrier protein] + NADP+ <=> 3-Oxooctanoyl-[acp] + NADPH + H+ (R04536, EC 1.1.1.100). Catalysed by 3-oxoacyl-[acyl-carrier protein] reductase: fabG, AFIC_002522.
(11) (3R)-3-Hydroxyoctanoyl-[acyl-carrier protein] <=> trans-Oct-2-enoyl-[acp]. (3R)-3-Hydroxyoctanoyl-[acyl-carrier protein] <=> trans-Oct-2-enoyl-[acp] + H2O (R04537, EC 4.2.1.59). Catalysed by 3-hydroxyacyl-[acyl-carrier protein] dehydratase / trans-2-decenoyl-[acyl-carrier protein] isomerase: fabA; 3-hydroxyacyl-[acyl-carrier-protein] dehydratase: fabZ, AFIC_001977.
(12) trans-Oct-2-enoyl-[acp] <=> Octanoyl-[acp]. Octanoyl-[acp] + NAD+ <=> trans-Oct-2-enoyl-[acp] + NADH + H+ (R04958, EC 1.3.1.9). Catalysed by enoyl-[acyl-carrier protein] reductase I: fabI. Alternatively: Octanoyl-[acp] + NADP+ <=> trans-Oct-2-enoyl-[acp] + NADPH + H+ (R04959, EC 1.3.1.10). Catalysed by enoyl-[acyl-carrier protein] reductase I: fabI.
(13) Octanoyl-[acp] + Malonyl-[acyl-carrier protein] <=> 3-Oxodecanoyl-[acp]. Octanoyl-[acp] + Malonyl-[acyl-carrier protein] <=> 3-Oxodecanoyl-[acp] + CO2 + Acyl-carrier protein (R04960, EC 2.3.1.179, 2.3.1.41). Catalysed by 3-oxoacyl-[acyl-carrier-protein] synthase I: fabB; 3-oxoacyl-[acyl-carrier-protein] synthase II: fabF, AFIC_001978, AFIC_001979.
(14) 3-Oxodecanoyl-[acp] <=> (3R)-3-Hydroxydecanoyl-[acyl-carrier protein]. (3R)-3-Hydroxydecanoyl-[acyl-carrier protein] + NADP+ <=> 3-Oxodecanoyl-[acp] + NADPH (R04534, EC 1.1.1.100). Catalysed by 3-oxoacyl-[acyl-carrier protein] reductase: fabG, AFIC_002522.
(15) (3R)-3-Hydroxydecanoyl-[acyl-carrier protein] <=> trans-Dec-2-enoyl-[acp]. (3R)-3-Hydroxydecanoyl-[acyl-carrier protein] <=> trans-Dec-2-enoyl-[acp] + H2O (R04535, EC 4.2.1.59). Catalysed by 3-hydroxyacyl-[acyl-carrier protein] dehydratase / trans-2-decenoyl-[acyl-carrier protein] isomerase: fabA; 3-hydroxyacyl-[acyl-carrier-protein] dehydratase: fabZ, AFIC_001977.
(16) trans-Dec-2-enoyl-[acp] <=> Decanoyl-[acp]. Decanoyl-[acp] + NAD+ <=> trans-Dec-2-enoyl-[acp] + NADH + H+ (R04961, EC 1.3.1.9). Catalysed by enoyl-[acyl-carrier protein] reductase I: fabI. Alternatively: Decanoyl-[acp] + NADP+ <=> trans-Dec-2-enoyl-[acp] + NADPH + H+ (R04962, EC 1.3.1.10). Catalysed by enoyl-[acyl-carrier protein] reductase I: fabI.
(17) Decanoyl-[acp] + Malonyl-[acyl-carrier protein] <=> 3-Oxododecanoyl-[acp]. Decanoyl-[acp] + Malonyl-[acyl-carrier protein] <=> 3-Oxododecanoyl-[acp] + CO2 + Acyl-carrier protein (R04963, EC 2.3.1.179, 2.3.1.41). Catalysed by 3-oxoacyl-[acyl-carrier-protein] synthase I: fabB; 3-oxoacyl-[acyl-carrier-protein] synthase II: fabF, AFIC_001978, AFIC_001979.
(18) 3-Oxododecanoyl-[acp] <=> (3R)-3-Hydroxydodecanoyl-[acyl-carrier protein]. (3R)-3-Hydroxydodecanoyl-[acyl-carrier protein] + NADP+ <=> 3-Oxododecanoyl-[acp] + NADPH + H+ (R04964, EC 1.1.1.100). Catalysed by 3-oxoacyl-[acyl-carrier protein] reductase: fabG, AFIC_002522.
(19) (3R)-3-Hydroxydodecanoyl-[acyl-carrier protein] <=> trans-Dodec-2-enoyl-[acp]. (3R)-3-Hydroxydodecanoyl-[acyl-carrier protein] <=> trans-Dodec-2-enoyl-[acp] + H2O (R04965, EC 4.2.1.59). Catalysed by 3-hydroxyacyl-[acyl-carrier protein] dehydratase / trans-2-decenoyl-[acyl-carrier protein] isomerase: fabA; 3-hydroxyacyl-[acyl-carrier-protein] dehydratase: fabZ, AFIC_001977.
(20) trans-Dodec-2-enoyl-[acp] <=> Dodecanoyl-[acyl-carrier protein]. Dodecanoyl-[acyl-carrier protein] + NAD+ <=> trans-Dodec-2-enoyl-[acp] + NADH + H+ (R04724, EC 1.3.1.9). Catalysed by enoyl-[acyl-carrier protein] reductase I: fabI. Alternatively: Dodecanoyl-[acyl-carrier protein] + NADP+ <=> trans-Dodec-2-enoyl-[acp] + NADPH + H+ (R04725, EC 1.3.1.10). Catalysed by enoyl-[acyl-carrier protein] reductase I: fabI.
(21) Dodecanoyl-[acyl-carrier protein] + Malonyl-[acyl-carrier protein] <=> 3-Oxotetradecanoyl-[acp]. Dodecanoyl-[acyl-carrier protein] + Malonyl-[acyl-carrier protein] <=> 3-Oxotetradecanoyl-[acp] + CO2 + Acyl-carrier protein (R04726, EC 2.3.1.179, 2.3.1.41). Catalysed by 3-oxoacyl-[acyl-carrier-protein] synthase I: fabB; 3-oxoacyl-[acyl-carrier-protein] synthase II: fabF, AFIC_001978, AFIC_001979.
(22) 3-Oxotetradecanoyl-[acp] <=> (3R)-3-Hydroxytetradecanoyl-[acyl-carrier protein]. (3R)-3-Hydroxytetradecanoyl-[acyl-carrier protein] + NADP+ <=> 3-Oxotetradecanoyl-[acp] + NADPH + H+ (R04566, EC 1.1.1.100). Catalysed by 3-oxoacyl-[acyl-carrier protein] reductase: fabG, AFIC_002522.
(23) (3R)-3-Hydroxytetradecanoyl-[acyl-carrier protein] <=> trans-Tetradec-2-enoyl-[acp]. (3R)-3-Hydroxytetradecanoyl-[acyl-carrier protein] <=> trans-Tetradec-2-enoyl-[acp] + H2O (R04568, EC 4.2.1.59). Catalysed by 3-hydroxyacyl-[acyl-carrier protein] dehydratase / trans-2-decenoyl-[acyl-carrier protein] isomerase: fabA; 3-hydroxyacyl-[acyl-carrier-protein] dehydratase: fabZ, AFIC_001977.
(24) trans-Tetradec-2-enoyl-[acp] <=> Tetradecanoyl-[acp]. Tetradecanoyl-[acp] + NAD+ <=> trans-Tetradec-2-enoyl-[acp] + NADH + H+ (R04966, EC 1.3.1.9). Catalysed by enoyl-[acyl-carrier protein] reductase I: fabI. Alternatively: Tetradecanoyl-[acp] + NADP+ <=> trans-Tetradec-2-enoyl-[acp] + NADPH + H+ (R04967, EC 1.3.1.10). Catalysed by enoyl-[acyl-carrier protein] reductase I: fabI.
(25) Tetradecanoyl-[acp] + Malonyl-[acyl-carrier protein] <=> 3-Oxohexadecanoyl-[acp]. Tetradecanoyl-[acp] + Malonyl-[acyl-carrier protein] <=> 3-Oxohexadecanoyl-[acp] + CO2 + Acyl-carrier protein (R04968, EC 2.3.1.179, 2.3.1.41). Catalysed by 3-oxoacyl-[acyl-carrier-protein] synthase I: fabB; 3-oxoacyl-[acyl-carrier-protein] synthase II: fabF, AFIC_001978, AFIC_001979.
(26) 3-Oxohexadecanoyl-[acp] <=> (3R)-3-Hydroxypalmitoyl-[acyl-carrier protein]. (3R)-3-Hydroxypalmitoyl-[acyl-carrier protein] + NADP+ <=> 3-Oxohexadecanoyl-[acp] + NADPH + H+ (R04543, EC 1.1.1.100). Catalysed by 3-oxoacyl-[acyl-carrier protein] reductase: fabG, AFIC_002522.
(27) (3R)-3-Hydroxypalmitoyl-[acyl-carrier protein] <=> trans-Hexadec-2-enoyl-[acp]. (3R)-3-Hydroxypalmitoyl-[acyl-carrier protein] <=> trans-Hexadec-2-enoyl-[acp] + H2O (R04544, EC 4.2.1.59). Catalysed by 3-hydroxyacyl-[acyl-carrier protein] dehydratase / trans-2-decenoyl-[acyl-carrier protein] isomerase: fabA; 3-hydroxyacyl-[acyl-carrier-protein] dehydratase: fabZ, AFIC_001977.
(28) trans-Hexadec-2-enoyl-[acp] <=> Hexadecanoyl-[acp]. Hexadecanoyl-[acp] + NAD+ <=> trans-Hexadec-2-enoyl-[acp] + NADH + H+ (R04969, EC 1.3.1.9). Catalysed by enoyl-[acyl-carrier protein] reductase I: fabI. Alternatively: Hexadecanoyl-[acp] + NADP+ <=> trans-Hexadec-2-enoyl-[acp] + NADPH + H+ (R04970, EC 1.3.1.10). Catalysed by enoyl-[acyl-carrier protein] reductase I: fabI.

## beta-Oxidation (module M00087, complete in this genome)
(1) Palmitoyl-CoA <=> trans-Hexadec-2-enoyl-CoA. Palmitoyl-CoA + FAD <=> trans-Hexadec-2-enoyl-CoA + FADH2 (R01279, EC 1.3.99.-). Catalysed by acyl-CoA dehydrogenase: AFIC_000945.
(2) trans-Hexadec-2-enoyl-CoA <=> (S)-3-Hydroxyhexadecanoyl-CoA. (S)-3-Hydroxyhexadecanoyl-CoA <=> trans-Hexadec-2-enoyl-CoA + H2O (R04738, EC 4.2.1.17). Catalysed by enoyl-CoA hydratase: AFIC_002499; 3-hydroxyacyl-CoA dehydrogenase / enoyl-CoA hydratase / 3-hydroxybutyryl-CoA epimerase: AFIC_000947.
(3) (S)-3-Hydroxyhexadecanoyl-CoA <=> 3-Oxopalmitoyl-CoA. (S)-3-Hydroxyhexadecanoyl-CoA + NAD+ <=> 3-Oxopalmitoyl-CoA + NADH + H+ (R04737, EC 1.1.1.35). Catalysed by 3-hydroxyacyl-CoA dehydrogenase / enoyl-CoA hydratase / 3-hydroxybutyryl-CoA epimerase: AFIC_000947.
(4) 3-Oxopalmitoyl-CoA <=> Tetradecanoyl-CoA + Acetyl-CoA. Tetradecanoyl-CoA + Acetyl-CoA <=> CoA + 3-Oxopalmitoyl-CoA (R03991, EC 2.3.1.16). Catalysed by acetyl-CoA acyltransferase: AFIC_000568.
(5) Tetradecanoyl-CoA <=> trans-Tetradec-2-enoyl-CoA. Tetradecanoyl-CoA + FAD <=> trans-Tetradec-2-enoyl-CoA + FADH2 (R03990, EC 1.3.99.-). Catalysed by acyl-CoA dehydrogenase: AFIC_000945.
(6) trans-Tetradec-2-enoyl-CoA <=> (S)-3-Hydroxytetradecanoyl-CoA. (S)-3-Hydroxytetradecanoyl-CoA <=> trans-Tetradec-2-enoyl-CoA + H2O (R04740, EC 4.2.1.17). Catalysed by enoyl-CoA hydratase: AFIC_002499; 3-hydroxyacyl-CoA dehydrogenase / enoyl-CoA hydratase / 3-hydroxybutyryl-CoA epimerase: AFIC_000947.
(7) (S)-3-Hydroxytetradecanoyl-CoA <=> 3-Oxotetradecanoyl-CoA. (S)-3-Hydroxytetradecanoyl-CoA + NAD+ <=> 3-Oxotetradecanoyl-CoA + NADH (R04739, EC 1.1.1.35). Catalysed by 3-hydroxyacyl-CoA dehydrogenase / enoyl-CoA hydratase / 3-hydroxybutyryl-CoA epimerase: AFIC_000947.
(8) 3-Oxotetradecanoyl-CoA <=> Lauroyl-CoA + Acetyl-CoA. Lauroyl-CoA + Acetyl-CoA <=> CoA + 3-Oxotetradecanoyl-CoA (R03858, EC 2.3.1.16). Catalysed by acetyl-CoA acyltransferase: AFIC_000568.
(9) Lauroyl-CoA <=> 2-trans-Dodecenoyl-CoA. Lauroyl-CoA + FAD <=> 2-trans-Dodecenoyl-CoA + FADH2 (R03857, EC 1.3.99.-). Catalysed by acyl-CoA dehydrogenase: AFIC_000945.
(10) 2-trans-Dodecenoyl-CoA <=> (S)-3-Hydroxydodecanoyl-CoA. (S)-3-Hydroxydodecanoyl-CoA <=> 2-trans-Dodecenoyl-CoA + H2O (R04170, EC 4.2.1.17). Catalysed by enoyl-CoA hydratase: AFIC_002499; 3-hydroxyacyl-CoA dehydrogenase / enoyl-CoA hydratase / 3-hydroxybutyryl-CoA epimerase: AFIC_000947.
(11) (S)-3-Hydroxydodecanoyl-CoA <=> 3-Oxododecanoyl-CoA. (S)-3-Hydroxydodecanoyl-CoA + NAD+ <=> 3-Oxododecanoyl-CoA + NADH + H+ (R04741, EC 1.1.1.35). Catalysed by 3-hydroxyacyl-CoA dehydrogenase / enoyl-CoA hydratase / 3-hydroxybutyryl-CoA epimerase: AFIC_000947.
(12) 3-Oxododecanoyl-CoA <=> Decanoyl-CoA + Acetyl-CoA. Decanoyl-CoA + Acetyl-CoA <=> CoA + 3-Oxododecanoyl-CoA (R04742, EC 2.3.1.16). Catalysed by acetyl-CoA acyltransferase: AFIC_000568.
(13) Decanoyl-CoA <=> trans-Dec-2-enoyl-CoA. Decanoyl-CoA + FAD <=> trans-Dec-2-enoyl-CoA + FADH2 (R04754, EC 1.3.99.-). Catalysed by acyl-CoA dehydrogenase: AFIC_000945.
(14) trans-Dec-2-enoyl-CoA <=> (S)-Hydroxydecanoyl-CoA. (S)-Hydroxydecanoyl-CoA <=> trans-Dec-2-enoyl-CoA + H2O (R04744, EC 4.2.1.17). Catalysed by enoyl-CoA hydratase: AFIC_002499; 3-hydroxyacyl-CoA dehydrogenase / enoyl-CoA hydratase / 3-hydroxybutyryl-CoA epimerase: AFIC_000947.
(15) (S)-Hydroxydecanoyl-CoA <=> 3-Oxodecanoyl-CoA. Reaction R04743. No gene is listed for this step.
(16) 3-Oxodecanoyl-CoA <=> Octanoyl-CoA + Acetyl-CoA. Octanoyl-CoA + Acetyl-CoA <=> CoA + 3-Oxodecanoyl-CoA (R03778, EC 2.3.1.16). Catalysed by acetyl-CoA acyltransferase: AFIC_000568.
(17) Octanoyl-CoA <=> trans-Oct-2-enoyl-CoA. Octanoyl-CoA + FAD <=> trans-Oct-2-enoyl-CoA + FADH2 (R03777, EC 1.3.99.-). Catalysed by acyl-CoA dehydrogenase: AFIC_000945.
(18) trans-Oct-2-enoyl-CoA <=> (S)-3-Hydroxyoctanoyl-CoA. (S)-3-Hydroxyoctanoyl-CoA <=> trans-Oct-2-enoyl-CoA + H2O (R04746, EC 4.2.1.17). Catalysed by enoyl-CoA hydratase: AFIC_002499; 3-hydroxyacyl-CoA dehydrogenase / enoyl-CoA hydratase / 3-hydroxybutyryl-CoA epimerase: AFIC_000947.
(19) (S)-3-Hydroxyoctanoyl-CoA <=> 3-Oxooctanoyl-CoA. (S)-3-Hydroxyoctanoyl-CoA + NAD+ <=> 3-Oxooctanoyl-CoA + NADH + H+ (R04745, EC 1.1.1.35). Catalysed by 3-hydroxyacyl-CoA dehydrogenase / enoyl-CoA hydratase / 3-hydroxybutyryl-CoA epimerase: AFIC_000947.
(20) 3-Oxooctanoyl-CoA <=> Hexanoyl-CoA + Acetyl-CoA. Hexanoyl-CoA + Acetyl-CoA <=> CoA + 3-Oxooctanoyl-CoA (R04747, EC 2.3.1.16). Catalysed by acetyl-CoA acyltransferase: AFIC_000568.
(21) Hexanoyl-CoA <=> trans-Hex-2-enoyl-CoA. Hexanoyl-CoA + FAD <=> trans-Hex-2-enoyl-CoA + FADH2 (R04751, EC 1.3.99.-). Catalysed by acyl-CoA dehydrogenase: AFIC_000945.
(22) trans-Hex-2-enoyl-CoA <=> (S)-Hydroxyhexanoyl-CoA. (S)-Hydroxyhexanoyl-CoA <=> trans-Hex-2-enoyl-CoA + H2O (R04749, EC 4.2.1.17). Catalysed by enoyl-CoA hydratase: AFIC_002499; 3-hydroxyacyl-CoA dehydrogenase / enoyl-CoA hydratase / 3-hydroxybutyryl-CoA epimerase: AFIC_000947.
(23) (S)-Hydroxyhexanoyl-CoA <=> 3-Oxohexanoyl-CoA. (S)-Hydroxyhexanoyl-CoA + NAD+ <=> 3-Oxohexanoyl-CoA + NADH + H+ (R04748, EC 1.1.1.35). Catalysed by 3-hydroxyacyl-CoA dehydrogenase / enoyl-CoA hydratase / 3-hydroxybutyryl-CoA epimerase: AFIC_000947.
(24) 3-Oxohexanoyl-CoA <=> Butanoyl-CoA + Acetyl-CoA. Acetyl-CoA + Butanoyl-CoA <=> CoA + 3-Oxohexanoyl-CoA (R01177, EC 2.3.1.16, 2.3.1.9). Catalysed by acetyl-CoA C-acetyltransferase: AFIC_000365, AFIC_000568, AFIC_000946.
(25) Butanoyl-CoA <=> Crotonoyl-CoA. Butanoyl-CoA + FAD <=> FADH2 + Crotonoyl-CoA (R01175, EC 1.3.99.-). Catalysed by acyl-CoA dehydrogenase: AFIC_000945.
(26) Crotonoyl-CoA <=> (S)-3-Hydroxybutanoyl-CoA. (S)-3-Hydroxybutanoyl-CoA <=> Crotonoyl-CoA + H2O (R03026, EC 4.2.1.17). Catalysed by enoyl-CoA hydratase: AFIC_002499; 3-hydroxyacyl-CoA dehydrogenase / enoyl-CoA hydratase / 3-hydroxybutyryl-CoA epimerase: AFIC_000947.
(27) (S)-3-Hydroxybutanoyl-CoA <=> Acetoacetyl-CoA. (S)-3-Hydroxybutanoyl-CoA + NAD+ <=> Acetoacetyl-CoA + NADH + H+ (R01975, EC 1.1.1.35). Catalysed by 3-hydroxyacyl-CoA dehydrogenase / enoyl-CoA hydratase / 3-hydroxybutyryl-CoA epimerase: AFIC_000947.
(28) Acetoacetyl-CoA <=> Acetyl-CoA. 2 Acetyl-CoA <=> CoA + Acetoacetyl-CoA (R00238, EC 2.3.1.16, 2.3.1.9). Catalysed by acetyl-CoA C-acetyltransferase: AFIC_000365, AFIC_000568, AFIC_000946.

## Reductive pentose phosphate cycle (Calvin cycle) (module M00165, complete in this genome)
(1) CO2 + D-Ribulose 1,5-bisphosphate <=> 3-Phospho-D-glycerate. D-Ribulose 1,5-bisphosphate + CO2 + H2O <=> 2 3-Phospho-D-glycerate (R00024, EC 4.1.1.39). Catalysed by ribulose-bisphosphate carboxylase large chain: AFIC_002628; ribulose-bisphosphate carboxylase small chain: AFIC_002627.
(2) 3-Phospho-D-glycerate <=> 3-Phospho-D-glyceroyl phosphate. ATP + 3-Phospho-D-glycerate <=> ADP + 3-Phospho-D-glyceroyl phosphate (R01512, EC 2.7.2.3). Catalysed by phosphoglycerate kinase: AFIC_002630, AFIC_002837.
(3) 3-Phospho-D-glyceroyl phosphate <=> D-Glyceraldehyde 3-phosphate. D-Glyceraldehyde 3-phosphate + Orthophosphate + NAD+ <=> 3-Phospho-D-glyceroyl phosphate + NADH + H+ (R01061, EC 1.2.1.12). Catalysed by glyceraldehyde 3-phosphate dehydrogenase (phosphorylating): gap (AFIC_002631), gap (AFIC_002836).
(4) D-Glyceraldehyde 3-phosphate <=> Glycerone phosphate (R01015, EC 5.3.1.1). Catalysed by triosephosphate isomerase (TIM): tpiA (AFIC_001607).
(5) D-Glyceraldehyde 3-phosphate + Glycerone phosphate <=> D-Fructose 1,6-bisphosphate. D-Fructose 1,6-bisphosphate <=> Glycerone phosphate + D-Glyceraldehyde 3-phosphate (R01068, EC 4.1.2.13). Catalysed by fructose-bisphosphate aldolase, class I: AFIC_002838; fructose-bisphosphate aldolase, class II: fba (AFIC_002629).
(6) D-Fructose 1,6-bisphosphate <=> D-Fructose 6-phosphate. D-Fructose 1,6-bisphosphate + H2O <=> D-Fructose 6-phosphate + Orthophosphate (R00762, EC 3.1.3.11). Catalysed by fructose-1,6-bisphosphatase I: AFIC_002634; fructose-1,6-bisphosphatase II / sedoheptulose-1,7-bisphosphatase: glpX (AFIC_001811).
(7) D-Fructose 6-phosphate + D-Glyceraldehyde 3-phosphate <=> D-Erythrose 4-phosphate + D-Xylulose 5-phosphate (R01067, EC 2.2.1.1). Catalysed by transketolase: tkt (AFIC_000814), tkt (AFIC_002632), tkt (AFIC_002835).
(8) D-Erythrose 4-phosphate + Glycerone phosphate <=> Sedoheptulose 1,7-bisphosphate. Sedoheptulose 1,7-bisphosphate <=> Glycerone phosphate + D-Erythrose 4-phosphate (R01829, EC 4.1.2.13). Catalysed by fructose-bisphosphate aldolase, class I: AFIC_002838; fructose-bisphosphate aldolase, class II: fba.
(9) From the product of step 7: D-Erythrose 4-phosphate + D-Fructose 6-phosphate <=> Sedoheptulose 7-phosphate + D-Glyceraldehyde 3-phosphate. Sedoheptulose 7-phosphate + D-Glyceraldehyde 3-phosphate <=> D-Erythrose 4-phosphate + D-Fructose 6-phosphate (R08575, EC 2.2.1.2). Catalysed by transaldolase / glucose-6-phosphate isomerase: AFIC_000813.
(10) From the product of step 8: Sedoheptulose 1,7-bisphosphate <=> Sedoheptulose 7-phosphate. Sedoheptulose 1,7-bisphosphate + H2O <=> Sedoheptulose 7-phosphate + Orthophosphate (R01845, EC 3.1.3.11, 3.1.3.37). Catalysed by fructose-1,6-bisphosphatase II / sedoheptulose-1,7-bisphosphatase: glpX.
(11) Sedoheptulose 7-phosphate + D-Glyceraldehyde 3-phosphate <=> D-Ribose 5-phosphate + D-Xylulose 5-phosphate (R01641, EC 2.2.1.1). Catalysed by transketolase: tkt.
(12) D-Ribose 5-phosphate <=> D-Ribulose 5-phosphate (R01056, EC 5.3.1.6). Catalysed by ribose 5-phosphate isomerase A: rpiA (AFIC_002006).
(13) From the product of step 11: D-Xylulose 5-phosphate <=> D-Ribulose 5-phosphate. D-Ribulose 5-phosphate <=> D-Xylulose 5-phosphate (R01529, EC 5.1.3.1). Catalysed by ribulose-phosphate 3-epimerase: rpe (AFIC_001201), rpe (AFIC_002625).
(14) D-Ribulose 5-phosphate <=> D-Ribulose 1,5-bisphosphate. ATP + D-Ribulose 5-phosphate <=> ADP + D-Ribulose 1,5-bisphosphate (R01523, EC 2.7.1.19). Catalysed by phosphoribulokinase: AFIC_002633.

## Pentose phosphate pathway (Pentose phosphate cycle) (module M00004, complete in this genome)
(1) beta-D-Glucose 6-phosphate <=> D-Glucono-1,5-lactone 6-phosphate. beta-D-Glucose 6-phosphate + NADP+ <=> D-Glucono-1,5-lactone 6-phosphate + NADPH + H+ (R02736, EC 1.1.1.363, 1.1.1.49). Catalysed by glucose-6-phosphate 1-dehydrogenase: zwf (AFIC_000811). Alternatively: beta-D-Glucose 6-phosphate + NAD+ <=> D-Glucono-1,5-lactone 6-phosphate + NADH + H+ (R10907, EC 1.1.1.363). Catalysed by glucose-6-phosphate 1-dehydrogenase: zwf.
(2) D-Glucono-1,5-lactone 6-phosphate <=> 6-Phospho-D-gluconate. D-Glucono-1,5-lactone 6-phosphate + H2O <=> 6-Phospho-D-gluconate (R02035, EC 3.1.1.31). Catalysed by 6-phosphogluconolactonase: pgl (AFIC_000810).
(3) 6-Phospho-D-gluconate <=> D-Ribulose 5-phosphate. 6-Phospho-D-gluconate + NADP+ <=> D-Ribulose 5-phosphate + CO2 + NADPH + H+ (R01528, EC 1.1.1.44). Catalysed by 6-phosphogluconate dehydrogenase: gnd (AFIC_000812). Alternatively: 6-Phospho-D-gluconate + NAD+ <=> D-Ribulose 5-phosphate + CO2 + NADH + H+ (R10221, EC 1.1.1.343). Catalysed by 6-phosphogluconate dehydrogenase: gnd.
(4) D-Ribulose 5-phosphate <=> D-Xylulose 5-phosphate. Reaction R01529 (rpe), as in step 13 of module M00165.
(5) From the product of step 3: D-Ribulose 5-phosphate <=> D-Ribose 5-phosphate. Reaction R01056 (rpiA), as in step 12 of module M00165.
(6) D-Ribose 5-phosphate + D-Xylulose 5-phosphate <=> Sedoheptulose 7-phosphate + D-Glyceraldehyde 3-phosphate. Reaction R01641 (tkt), as in step 11 of module M00165.
(7) Sedoheptulose 7-phosphate + D-Glyceraldehyde 3-phosphate <=> D-Erythrose 4-phosphate + D-Fructose 6-phosphate. Reaction R08575 (AFIC_000813), as in step 9 of module M00165.
(8) D-Erythrose 4-phosphate + D-Xylulose 5-phosphate <=> D-Fructose 6-phosphate + D-Glyceraldehyde 3-phosphate. Reaction R01067 (tkt), as in step 7 of module M00165.
(9) D-Fructose 6-phosphate <=> alpha-D-Glucose 6-phosphate. alpha-D-Glucose 6-phosphate <=> D-Fructose 6-phosphate (R13199, EC 5.3.1.9). Catalysed by transaldolase / glucose-6-phosphate isomerase: AFIC_000813.
(10) alpha-D-Glucose 6-phosphate <=> beta-D-Glucose 6-phosphate (R02739, EC 5.3.1.9). Catalysed by transaldolase / glucose-6-phosphate isomerase: AFIC_000813.

## Citrate cycle (TCA cycle, Krebs cycle) (module M00009, complete in this genome)
(1) Acetyl-CoA + Oxaloacetate <=> Citrate. Citrate + CoA <=> Acetyl-CoA + H2O + Oxaloacetate (R00351, EC 2.3.3.1, 2.3.3.5). Catalysed by citrate synthase: gltA (AFIC_001596); 2-methylcitrate synthase: prpC (AFIC_002475).
(2) Citrate <=> Isocitrate. Citrate <=> cis-Aconitate + H2O (R01325, EC 4.2.1.3). Catalysed by aconitate hydratase: acnA (AFIC_003078). Then: Isocitrate <=> cis-Aconitate + H2O (R01900, EC 4.2.1.3). Catalysed by aconitate hydratase: acnA. Alternatively: Citrate <=> Isocitrate (R01324, EC 4.2.1.3). Catalysed by aconitate hydratase: acnA.
(3) Isocitrate <=> 2-Oxoglutarate. Isocitrate + NADP+ <=> Oxalosuccinate + NADPH + H+ (R01899, EC 1.1.1.42). Catalysed by isocitrate dehydrogenase: AFIC_001180. Then: Oxalosuccinate <=> 2-Oxoglutarate + CO2 (R00268, EC 1.1.1.42). Catalysed by isocitrate dehydrogenase: AFIC_001180. Alternatively: Isocitrate + NADP+ <=> 2-Oxoglutarate + CO2 + NADPH + H+ (R00267, EC 1.1.1.42). Catalysed by isocitrate dehydrogenase: AFIC_001180.
(4) 2-Oxoglutarate + Enzyme N6-(lipoyl)lysine => [Dihydrolipoyllysine-residue succinyltransferase] S-succinyldihydrolipoyllysine. 2-Oxoglutarate + Thiamin diphosphate <=> 3-Carboxy-1-hydroxypropyl-ThPP + CO2 (R00621, EC 1.2.4.2). Catalysed by 2-oxoglutarate dehydrogenase E1 component: AFIC_003065. Then: 3-Carboxy-1-hydroxypropyl-ThPP + Enzyme N6-(lipoyl)lysine <=> [Dihydrolipoyllysine-residue succinyltransferase] S-succinyldihydrolipoyllysine + Thiamin diphosphate (R03316, EC 1.2.4.2). Catalysed by 2-oxoglutarate dehydrogenase E1 component: AFIC_003065. Alternatively: 2-Oxoglutarate + Enzyme N6-(lipoyl)lysine <=> [Dihydrolipoyllysine-residue succinyltransferase] S-succinyldihydrolipoyllysine + CO2 (R01700, EC 1.2.4.2). Catalysed by 2-oxoglutarate dehydrogenase E1 component: AFIC_003065.
(5) [Dihydrolipoyllysine-residue succinyltransferase] S-succinyldihydrolipoyllysine => Succinyl-CoA + Enzyme N6-(dihydrolipoyl)lysine. Succinyl-CoA + Enzyme N6-(dihydrolipoyl)lysine <=> CoA + [Dihydrolipoyllysine-residue succinyltransferase] S-succinyldihydrolipoyllysine (R02570, EC 2.3.1.61). Catalysed by 2-oxoglutarate dehydrogenase E2 component (dihydrolipoamide succinyltransferase): odhB (AFIC_003064).
(6) Enzyme N6-(dihydrolipoyl)lysine <=> Enzyme N6-(lipoyl)lysine. Enzyme N6-(dihydrolipoyl)lysine + NAD+ <=> Enzyme N6-(lipoyl)lysine + NADH + H+ (R07618, EC 1.8.1.4). Catalysed by dihydrolipoyl dehydrogenase: lpdA (AFIC_001625), lpdA (AFIC_003063).
(7) Succinyl-CoA <=> Succinate. ATP + Succinate + CoA <=> ADP + Orthophosphate + Succinyl-CoA (R00405, EC 6.2.1.5). Catalysed by succinyl-CoA synthetase alpha subunit: sucD (AFIC_002036), sucD (AFIC_002046), sucD (AFIC_002209); succinyl-CoA synthetase beta subunit: sucC (AFIC_002035), sucC (AFIC_002047), AFIC_002210.
(8) Succinate <=> Fumarate. Quinone + Succinate <=> Hydroquinone + Fumarate (R02164, EC 1.3.5.1). Catalysed by succinate dehydrogenase flavoprotein subunit: sdhA (AFIC_000287); succinate dehydrogenase iron-sulfur subunit: AFIC_000286; succinate dehydrogenase cytochrome b subunit: sdhC (AFIC_000289); succinate dehydrogenase membrane anchor subunit: sdhD (AFIC_000288); succinate dehydrogenase flavoprotein subunit: AFIC_002277; succinate dehydrogenase iron-sulfur subunit: AFIC_002282; succinate dehydrogenase subunit C: AFIC_002281; succinate dehydrogenase subunit D: AFIC_002280.
(9) Fumarate <=> (S)-Malate. (S)-Malate <=> Fumarate + H2O (R01082, EC 4.2.1.2). Catalysed by fumarate hydratase, class I: AFIC_001150; fumarate hydratase, class II: fumC (AFIC_000995).
(10) (S)-Malate <=> Oxaloacetate. (S)-Malate + NAD+ <=> Oxaloacetate + NADH + H+ (R00342, EC 1.1.1.37). Catalysed by malate dehydrogenase: mdh (AFIC_003066).

## Valine/isoleucine biosynthesis, pyruvate => valine / 2-oxobutanoate => isoleucine (module M00019, complete in this genome)
(1) Pyruvate <=> (S)-2-Acetolactate. (S)-2-Acetolactate + CO2 <=> 2 Pyruvate (R00226, EC 2.2.1.6). Catalysed by acetolactate synthase I/II/III large subunit: AFIC_001007; acetolactate synthase I/III small subunit: ilvN (AFIC_001008).
(2) (S)-2-Acetolactate <=> 3-Hydroxy-3-methyl-2-oxobutanoic acid (R05071, EC 1.1.1.86). Catalysed by ketol-acid reductoisomerase: ilvC (AFIC_001009).
(3) 3-Hydroxy-3-methyl-2-oxobutanoic acid => (R)-2,3-Dihydroxy-3-methylbutanoate. (R)-2,3-Dihydroxy-3-methylbutanoate + NADP+ <=> 3-Hydroxy-3-methyl-2-oxobutanoic acid + NADPH + H+ (R04440, EC 1.1.1.86). Catalysed by ketol-acid reductoisomerase: ilvC.
- Alternative to steps 2-3: (S)-2-Acetolactate => (R)-2,3-Dihydroxy-3-methylbutanoate. (R)-2,3-Dihydroxy-3-methylbutanoate + NADP+ <=> (S)-2-Acetolactate + NADPH + H+ (R04439, EC 1.1.1.86). Catalysed by ketol-acid reductoisomerase: ilvC.
(4) (R)-2,3-Dihydroxy-3-methylbutanoate <=> 3-Methyl-2-oxobutanoic acid. (R)-2,3-Dihydroxy-3-methylbutanoate <=> 3-Methyl-2-oxobutanoic acid + H2O (R04441, EC 4.2.1.9). Catalysed by dihydroxy-acid dehydratase: ilvD (AFIC_000072), ilvD (AFIC_001627).
(5) 3-Methyl-2-oxobutanoic acid <=> L-Valine. L-Valine + 2-Oxoglutarate <=> 3-Methyl-2-oxobutanoic acid + L-Glutamate (R01214, EC 2.6.1.42). Catalysed by branched-chain amino acid aminotransferase: AFIC_000943, AFIC_002746.
(6) New starting compound: 2-Oxobutanoate <=> (S)-2-Aceto-2-hydroxybutanoate. Pyruvate + 2-Oxobutanoate <=> (S)-2-Aceto-2-hydroxybutanoate + CO2 (R08648, EC 2.2.1.6). Catalysed by acetolactate synthase I/II/III large subunit: AFIC_001007; acetolactate synthase I/III small subunit: ilvN.
(7) (S)-2-Aceto-2-hydroxybutanoate <=> (R)-3-Hydroxy-3-methyl-2-oxopentanoate (R05069, EC 1.1.1.86). Catalysed by ketol-acid reductoisomerase: ilvC.
(8) (R)-3-Hydroxy-3-methyl-2-oxopentanoate => (R)-2,3-Dihydroxy-3-methylpentanoate. (R)-2,3-Dihydroxy-3-methylpentanoate + NADP+ <=> (R)-3-Hydroxy-3-methyl-2-oxopentanoate + NADPH + H+ (R05068, EC 1.1.1.86). Catalysed by ketol-acid reductoisomerase: ilvC.
(9) (R)-2,3-Dihydroxy-3-methylpentanoate <=> (S)-3-Methyl-2-oxopentanoic acid. (R)-2,3-Dihydroxy-3-methylpentanoate <=> (S)-3-Methyl-2-oxopentanoic acid + H2O (R05070, EC 4.2.1.9). Catalysed by dihydroxy-acid dehydratase: ilvD.
(10) (S)-3-Methyl-2-oxopentanoic acid <=> L-Isoleucine. L-Isoleucine + 2-Oxoglutarate <=> (S)-3-Methyl-2-oxopentanoic acid + L-Glutamate (R02199, EC 2.6.1.42). Catalysed by branched-chain amino acid aminotransferase: AFIC_000943, AFIC_002746.

## De novo purine biosynthesis, PRPP + glutamine => IMP (module M00048, complete in this genome)
(1) 5-Phospho-alpha-D-ribose 1-diphosphate + L-Glutamine <=> 5-Phosphoribosylamine. 5-Phosphoribosylamine + Diphosphate + L-Glutamate <=> L-Glutamine + 5-Phospho-alpha-D-ribose 1-diphosphate + H2O (R01072, EC 2.4.2.14). Catalysed by amidophosphoribosyltransferase: purF (AFIC_001924).
(2) 5-Phosphoribosylamine <=> 5'-Phosphoribosylglycinamide. ATP + 5-Phosphoribosylamine + Glycine <=> ADP + Orthophosphate + 5'-Phosphoribosylglycinamide (R04144, EC 6.3.4.13). Catalysed by phosphoribosylamine---glycine ligase: purD (AFIC_002780).
(3) 5'-Phosphoribosylglycinamide <=> 5'-Phosphoribosyl-N-formylglycinamide. 10-Formyltetrahydrofolate + 5'-Phosphoribosylglycinamide <=> Tetrahydrofolate + 5'-Phosphoribosyl-N-formylglycinamide (R04325, EC 2.1.2.2). Catalysed by phosphoribosylglycinamide formyltransferase 1: purN (AFIC_001888).
